One subsystem of Path2Models BMID000000142538, a genome-scale metabolic model of Oligotropha carboxidovorans (strain OM4): 43 reactions and 23 genes.
The model assigns no subsystems; reactions are grouped by the KEGG pathway of their KEGG reaction, so a group may be only a fragment of its pathway. Arrows are two-way because the pipeline did not curate directions.

1. R07765, EC 1.3.1.93
   H(+) + NADH(2-) + (2E)-Octadecenoyl-[acp] <=> Octadecanoyl-[acyl-carrier protein] + NAD(+)  (intracellular)
   Genes: OCA4_c00350 or OCA4_c11800 or OCA4_c30320

2. Hexadecanoyl-[acyl-carrier protein]:malonyl-CoA C-acyltransferase(decarboxylating, oxoacyl- and enoyl-reducing), EC 1.3.1.9, 2.3.1.86
   H(+) + NADH(2-) + trans-Hexadec-2-enoyl-[acp] <=> NAD(+) + palmitoyl-[acyl-carrier protein]  (intracellular)
   Genes: OCA4_c00350 or OCA4_c11800 or OCA4_c30320

3. R07762, EC 2.3.1.179, 2.3.1.199, 2.3.1.41
   CO(2) + 3-Oxostearoyl-[acp] + holo-[acyl-carrier protein] <=> carboxyacetyl-[acyl-carrier protein] + palmitoyl-[acyl-carrier protein]  (intracellular)
   Genes: OCA4_c15560 or OCA4_c15570 or OCA4_c15700 or OCA4_c16770 or OCA4_c00360

4. Hexadecanoyl-[acyl-carrier protein:malonyl-CoA C-acyltransferase(decarboxylating, oxoacyl- and enoyl-reducing and thioester-hydrolysing), EC 1.3.1.10, 2.3.1.85
   H(+) + trans-Hexadec-2-enoyl-[acp] + NADPH <=> NADP(+) + palmitoyl-[acyl-carrier protein]  (intracellular)
   Genes: OCA4_c00350 or OCA4_c11800 or OCA4_c30320

5. R07763, EC 1.1.1.100
   H(+) + 3-Oxostearoyl-[acp] + NADPH <=> 3-Hydroxyoctadecanoyl-[acp] + NADP(+)  (intracellular)
   Genes: OCA4_c10020 or OCA4_c16750

6. R07764, EC 4.2.1.134
   H2O + (2E)-Octadecenoyl-[acp] <=> 3-Hydroxyoctadecanoyl-[acp]  (intracellular)
   Genes: OCA4_c15580 or OCA4_c20570

7. (3R)-3-Hydroxypalmitoyl-[acyl-carrier-protein]:NADP+ oxidoreductase, EC 1.1.1.100, 2.3.1.85, 2.3.1.86
   H(+) + 3-oxopalmitoyl-[acyl-carrier protein] + NADPH <=> (3R)-3-Hydroxypalmitoyl-[acyl-carrier protein] + NADP(+)  (intracellular)
   Genes: OCA4_c10020 or OCA4_c16750

8. (3R)-3-Hydroxypalmitoyl-[acyl-carrier-protein] hydro-lyase, EC 2.3.1.85, 2.3.1.86, 4.2.1.59, 4.2.1.61
   H2O + trans-Hexadec-2-enoyl-[acp] <=> (3R)-3-Hydroxypalmitoyl-[acyl-carrier protein]  (intracellular)
   Genes: OCA4_c00370 or OCA4_c15580 or OCA4_c20570

9. (3R)-3-Hydroxytetradecanoyl-[acyl-carrier-protein]:NADP+ oxidoreductase, EC 1.1.1.100, 2.3.1.85, 2.3.1.86
   H(+) + 3-Oxotetradecanoyl-[acp] + NADPH <=> (3R)-3-Hydroxytetradecanoyl-[acyl-carrier protein] + NADP(+)  (intracellular)
   Genes: OCA4_c10020 or OCA4_c16750

10. (3R)-3-Hydroxypalmitoyl-[acyl-carrier-protein] hydro-lyase, EC 2.3.1.85, 2.3.1.86, 4.2.1.59, 4.2.1.61
   H2O + trans-Tetradec-2-enoyl-[acp] <=> (3R)-3-Hydroxytetradecanoyl-[acyl-carrier protein]  (intracellular)
   Genes: OCA4_c00370 or OCA4_c15580 or OCA4_c20570

11. (3R)-3-Hydroxydodecanoyl-[acyl-carrier-protein]:NADP+ oxidoreductase, EC 1.1.1.100, 2.3.1.85, 2.3.1.86
   H(+) + 3-Oxododecanoyl-[acp] + NADPH <=> (R)-3-Hydroxydodecanoyl-[acp] + NADP(+)  (intracellular)
   Genes: OCA4_c10020 or OCA4_c16750

12. (3R)-3-Hydroxybutanoyl-[acyl-carrier-protein] hydro-lyase, EC 2.3.1.85, 2.3.1.86, 4.2.1.58, 4.2.1.59, 4.2.1.60, 4.2.1.61
   H2O + trans-Dodec-2-enoyl-[acp] <=> (R)-3-Hydroxydodecanoyl-[acp]  (intracellular)
   Genes: OCA4_c00370 or OCA4_c15580 or OCA4_c20570

13. (3R)-3-Hydroxydecanoyl-[acyl-carrier-protein]:NADP+ oxidoreductase, EC 1.1.1.100, 2.3.1.85, 2.3.1.86
   H(+) + 3-Oxodecanoyl-[acp] + NADPH <=> (3R)-3-Hydroxydecanoyl-[acyl-carrier protein] + NADP(+)  (intracellular)
   Genes: OCA4_c10020 or OCA4_c16750

14. (3R)-3-Hydroxybutanoyl-[acyl-carrier-protein] hydro-lyase, EC 2.3.1.85, 2.3.1.86, 4.2.1.58, 4.2.1.59, 4.2.1.60, 4.2.1.61
   H2O + trans-Dec-2-enoyl-[acp] <=> (3R)-3-Hydroxydecanoyl-[acyl-carrier protein]  (intracellular)
   Genes: OCA4_c00370 or OCA4_c15580 or OCA4_c20570

15. (3R)-3-Hydroxyoctanoyl-[acyl-carrier-protein]:NADP+ oxidoreductase, EC 1.1.1.100, 2.3.1.85, 2.3.1.86
   H(+) + 3-Oxooctanoyl-[acp] + NADPH <=> (3R)-3-Hydroxyoctanoyl-[acyl-carrier protein] + NADP(+)  (intracellular)
   Genes: OCA4_c10020 or OCA4_c16750

16. (3R)-3-Hydroxybutanoyl-[acyl-carrier-protein] hydro-lyase, EC 2.3.1.85, 2.3.1.86, 4.2.1.58, 4.2.1.59, 4.2.1.61
   H2O + trans-Oct-2-enoyl-[acp] <=> (3R)-3-Hydroxyoctanoyl-[acyl-carrier protein]  (intracellular)
   Genes: OCA4_c00370 or OCA4_c15580 or OCA4_c20570

17. (3R)-3-Hydroxyhexanoyl-[acyl-carrier-protein]:NADP+ oxidoreductase, EC 1.1.1.100, 2.3.1.85, 2.3.1.86
   H(+) + 3-Oxohexanoyl-[acp] + NADPH <=> (R)-3-Hydroxyhexanoyl-[acp] + NADP(+)  (intracellular)
   Genes: OCA4_c10020 or OCA4_c16750

18. (3R)-3-Hydroxybutanoyl-[acyl-carrier-protein] hydro-lyase, EC 2.3.1.85, 2.3.1.86, 4.2.1.58, 4.2.1.59
   H2O + trans-Hex-2-enoyl-[acp] <=> (R)-3-Hydroxyhexanoyl-[acp]  (intracellular)
   Genes: OCA4_c00370 or OCA4_c15580 or OCA4_c20570

19. (3R)-3-Hydroxybutanoyl-[acyl-carrier protein]:NADP+ oxidoreductase, EC 1.1.1.100, 2.3.1.85, 2.3.1.86
   H(+) + acetoacetyl-[acyl-carrier protein] + NADPH <=> NADP(+) + (3R)-3-Hydroxybutanoyl-[acyl-carrier protein]  (intracellular)
   Genes: OCA4_c10020 or OCA4_c16750

20. (3R)-3-Hydroxybutanoyl-[acyl-carrier-protein] hydro-lyase, EC 4.2.1.58, 4.2.1.59
   H2O + But-2-enoyl-[acyl-carrier protein] <=> (3R)-3-Hydroxybutanoyl-[acyl-carrier protein]  (intracellular)
   Genes: OCA4_c00370 or OCA4_c15580 or OCA4_c20570

21. Tetradecanoyl-[acyl-carrier protein]:malonyl-CoA C-acyltransferase(decarboxylating, oxoacyl- and enoyl-reducing and thioester-hydrolysing), EC 1.3.1.10, 2.3.1.85
   H(+) + trans-Tetradec-2-enoyl-[acp] + NADPH <=> NADP(+) + myristoyl-[acyl-carrier protein]  (intracellular)
   Genes: OCA4_c00350 or OCA4_c11800 or OCA4_c30320

22. Tetradecanoyl-[acyl-carrier protein]:malonyl-[acyl-carrier-protein] C-acyltransferase (decarboxylating), EC 2.3.1.179, 2.3.1.180, 2.3.1.41, 2.3.1.85, 2.3.1.86
   CO(2) + 3-oxopalmitoyl-[acyl-carrier protein] + holo-[acyl-carrier protein] <=> carboxyacetyl-[acyl-carrier protein] + myristoyl-[acyl-carrier protein]  (intracellular)
   Genes: OCA4_c15560 or OCA4_c15570 or OCA4_c15700 or OCA4_c16770 or OCA4_c00360

23. Acyl-[acyl-carrier-protein]:malonyl-[acyl-carrier-protein] C-acyltransferase (decarboxylating), EC 2.3.1.179, 2.3.1.180, 2.3.1.41, 2.3.1.85, 2.3.1.86
   acetyl-[acyl-carrier protein] + carboxyacetyl-[acyl-carrier protein] <=> acetoacetyl-[acyl-carrier protein] + CO(2) + holo-[acyl-carrier protein]  (intracellular)
   Genes: OCA4_c21410 or OCA4_c31540 or OCA4_c00360 or OCA4_c15560 or OCA4_c15570 or OCA4_c15700 or OCA4_c16770

24. acetyl-CoA:[acyl-carrier-protein] S-acetyltransferase, EC 2.3.1.179, 2.3.1.180, 2.3.1.38, 2.3.1.41, 2.3.1.85, 2.3.1.86
   CoA + acetyl-[acyl-carrier protein] <=> acetyl-CoA(4-) + holo-[acyl-carrier protein]  (intracellular)
   Genes: OCA4_c21410 or OCA4_c31540

25. dodecanoyl-[acyl-carrier-protein]:malonyl-[acyl-carrier-protein] C-acyltransferase (decarboxylating), EC 2.3.1.179, 2.3.1.180, 2.3.1.41, 2.3.1.85, 2.3.1.86
   CO(2) + 3-Oxotetradecanoyl-[acp] + holo-[acyl-carrier protein] <=> carboxyacetyl-[acyl-carrier protein] + a dodecanoyl-[acp]  (intracellular)
   Genes: OCA4_c15560 or OCA4_c15570 or OCA4_c15700 or OCA4_c16770 or OCA4_c00360

26. Dodecanoyl-[acyl-carrier protein]:malonyl-CoA C-acyltransferase(decarboxylating, oxoacyl- and enoyl-reducing), EC 1.3.1.9, 2.3.1.86
   H(+) + NADH(2-) + trans-Dodec-2-enoyl-[acp] <=> a dodecanoyl-[acp] + NAD(+)  (intracellular)
   Genes: OCA4_c00350 or OCA4_c11800 or OCA4_c30320

27. Dodecanoyl-[acyl-carrier protein]: malonyl-CoA C-acyltransferase(decarboxylating, oxoacyl- and enoyl-reducing and thioester-hydrolysing), EC 1.3.1.10, 2.3.1.85
   H(+) + trans-Dodec-2-enoyl-[acp] + NADPH <=> NADP(+) + a dodecanoyl-[acp]  (intracellular)
   Genes: OCA4_c00350 or OCA4_c11800 or OCA4_c30320

28. Decanoyl-[acyl-carrier protein]:malonyl-CoA C-acyltransferase(decarboxylating, oxoacyl- and enoyl-reducing and thioester-hydrolysing), EC 1.3.1.10, 2.3.1.85
   H(+) + trans-Dec-2-enoyl-[acp] + NADPH <=> decanoyl-[acyl-carrier protein] + NADP(+)  (intracellular)
   Genes: OCA4_c00350 or OCA4_c11800 or OCA4_c30320

29. Decanoyl-[acyl-carrier protein]:malonyl-[acyl-carrier-protein] C-acyltransferase (decarboxylating), EC 2.3.1.179, 2.3.1.180, 2.3.1.41, 2.3.1.85, 2.3.1.86
   CO(2) + 3-Oxododecanoyl-[acp] + holo-[acyl-carrier protein] <=> decanoyl-[acyl-carrier protein] + carboxyacetyl-[acyl-carrier protein]  (intracellular)
   Genes: OCA4_c15560 or OCA4_c15570 or OCA4_c15700 or OCA4_c16770 or OCA4_c00360

30. Decanoyl-[acyl-carrier protein]:malonyl-CoA C-acyltransferase(decarboxylating, oxoacyl- and enoyl-reducing), EC 1.3.1.9, 2.3.1.86
   H(+) + NADH(2-) + trans-Dec-2-enoyl-[acp] <=> decanoyl-[acyl-carrier protein] + NAD(+)  (intracellular)
   Genes: OCA4_c00350 or OCA4_c11800 or OCA4_c30320

31. Tetradecanoyl-[acyl-carrier protein]:malonyl-CoA C-acyltransferase(decarboxylating, oxoacyl- and enoyl-reducing), EC 1.3.1.9, 2.3.1.86
   H(+) + NADH(2-) + trans-Tetradec-2-enoyl-[acp] <=> myristoyl-[acyl-carrier protein] + NAD(+)  (intracellular)
   Genes: OCA4_c00350 or OCA4_c11800 or OCA4_c30320

32. Octanoyl-[acyl-carrier protein]:malonyl-CoA C-acyltransferase(decarboxylating, oxoacyl- and enoyl-reducing), EC 1.3.1.9, 2.3.1.86
   H(+) + NADH(2-) + trans-Oct-2-enoyl-[acp] <=> NAD(+) + octanoyl-[acyl-carrier protein]  (intracellular)
   Genes: OCA4_c00350 or OCA4_c11800 or OCA4_c30320

33. Hexanoyl-[acyl-carrier protein]:malonyl-CoA C-acyltransferase(decarboxylating, oxoacyl- and enoyl-reducing), EC 1.3.1.9, 2.3.1.86
   H(+) + NADH(2-) + trans-Hex-2-enoyl-[acp] <=> Hexanoyl-[acp] + NAD(+)  (intracellular)
   Genes: OCA4_c00350 or OCA4_c11800 or OCA4_c30320

34. hexanoyl-[acyl-carrier protein]:malonyl-[acyl-carrier-protein] C-acyltransferase (decarboxylating), EC 2.3.1.179, 2.3.1.180, 2.3.1.41, 2.3.1.85, 2.3.1.86
   CO(2) + 3-Oxooctanoyl-[acp] + holo-[acyl-carrier protein] <=> carboxyacetyl-[acyl-carrier protein] + Hexanoyl-[acp]  (intracellular)
   Genes: OCA4_c15560 or OCA4_c15570 or OCA4_c15700 or OCA4_c16770 or OCA4_c00360

35. Hexanoyl-[acyl-carrier protein]:oxoacyl- and enoyl-reducing and thioester-hydrolysing), EC 1.3.1.10, 2.3.1.85
   H(+) + trans-Hex-2-enoyl-[acp] + NADPH <=> Hexanoyl-[acp] + NADP(+)  (intracellular)
   Genes: OCA4_c00350 or OCA4_c11800 or OCA4_c30320

36. Octanoyl-[acyl-carrier protein]:malonyl-CoA C-acyltransferase(decarboxylating, oxoacyl- and enoyl-reducing and thioester-hydrolysing), EC 1.3.1.10, 2.3.1.85
   H(+) + trans-Oct-2-enoyl-[acp] + NADPH <=> NADP(+) + octanoyl-[acyl-carrier protein]  (intracellular)
   Genes: OCA4_c00350 or OCA4_c11800 or OCA4_c30320

37. Butyryl-[acyl-carrier protein]:malonyl-CoA C-acyltransferase(decarboxylating, oxoacyl- and enoyl-reducing and thioester-hydrolysing), EC 1.3.1.10
   H(+) + But-2-enoyl-[acyl-carrier protein] + NADPH <=> Butyryl-[acp] + NADP(+)  (intracellular)
   Genes: OCA4_c00350 or OCA4_c11800 or OCA4_c30320

38. butyryl-[acyl-carrier protein]:malonyl-[acyl-carrier-protein] C-acyltransferase (decarboxylating), EC 2.3.1.179, 2.3.1.180, 2.3.1.41, 2.3.1.85, 2.3.1.86
   CO(2) + 3-Oxohexanoyl-[acp] + holo-[acyl-carrier protein] <=> carboxyacetyl-[acyl-carrier protein] + Butyryl-[acp]  (intracellular)
   Genes: OCA4_c15560 or OCA4_c15570 or OCA4_c15700 or OCA4_c16770 or OCA4_c00360

39. Butyryl-[acyl-carrier protein]:malonyl-CoA C-acyltransferase(decarboxylating, oxoacyl- and enoyl-reducing), EC 1.3.1.9, 2.3.1.86
   H(+) + NADH(2-) + But-2-enoyl-[acyl-carrier protein] <=> Butyryl-[acp] + NAD(+)  (intracellular)
   Genes: OCA4_c00350 or OCA4_c11800 or OCA4_c30320

40. Octanoyl-[acyl-carrier protein]:malonyl-[acyl-carrier-protein] C-acyltransferase (decarboxylating), EC 2.3.1.179, 2.3.1.180, 2.3.1.41, 2.3.1.85, 2.3.1.86
   CO(2) + 3-Oxodecanoyl-[acp] + holo-[acyl-carrier protein] <=> carboxyacetyl-[acyl-carrier protein] + octanoyl-[acyl-carrier protein]  (intracellular)
   Genes: OCA4_c15560 or OCA4_c15570 or OCA4_c15700 or OCA4_c16770 or OCA4_c00360

41. Malonyl-CoA:[acyl-carrier-protein] S-malonyltransferase, EC 2.3.1.0, 2.3.1.39, 2.3.1.85, 2.3.1.86
   CoA + carboxyacetyl-[acyl-carrier protein] <=> malonyl-CoA(5-) + holo-[acyl-carrier protein]  (intracellular)
   Genes: OCA4_c12130 or OCA4_c16740

42. Acetyl-CoA:carbon-dioxide ligase (ADP-forming), EC 6.4.1.2
   H(+) + malonyl-CoA(5-) + ADP + phosphate <=> acetyl-CoA(4-) + ATP + bicarbonate  (intracellular)
   Genes: OCA4_c00550 or OCA4_c04290 or OCA4_c20430 or OCA4_c20440

43. Palmitate:CoA ligase (AMP-forming), EC 6.2.1.12, 6.2.1.3
   diphosphate(3-) + AMP + palmitoyl-CoA <=> palmitate + CoA + ATP  (intracellular)
   Genes: OCA4_c07420 or OCA4_c12970

Subsystem: Fatty acid biosynthesis